One subsystem of 29361.42 (emmamglass/ProbioticsAndWomensHealth), a genome-scale metabolic model of Faecalimonas nexilis: 10 reactions and 10 genes.
The model file names no subsystems; reactions are grouped by the subsystem or pathway that their identifiers have in BiGG, VMH, KEGG or MetaCyc, so a group may be only a fragment of its pathway.
Gene identifiers with a prefix, such as rgn:RGna_04125, appear to be sequence matches in KEGG and can belong to other species.

reaction | equation | compartment | EC | gene rule | PMID
1-Deoxy-D-Xylulose-5-Phosphate Synthase | Pyruvate + H+ + Glyceraldehyde3-phosphate -> 1-deoxy-D-xylulose5-phosphate + CO2 | cytosol | 2.2.1.7 | rgn:RGna_04125 | -
Hydroxymethylpyrimidine Kinase (Phosphorylating) | Toxopyrimidine + ATP <-> ADP + H+ + 4-Amino-5-phosphomethyl-2-methylpyrimidine | cytosol | 2.7.1.49 | bprs:CK3_22250 | -
Hydroxymethylpyrimidine Phosphokinase | 4-Amino-5-phosphomethyl-2-methylpyrimidine + ATP <-> ADP + 4-Amino-2-methyl-5-diphosphomethylpyrimidine | cytosol | 2.7.4.7 | bprs:CK3_22250 | -
Tmp-Ppase | 4-Methyl-5--2-phosphoethyl-thiazole + 4-Amino-2-methyl-5-diphosphomethylpyrimidine + H+ <-> Thiamine phosphate + PPi | cytosol | 2.5.1.3 | rto:RTO_00770 | -
Rxnqt-4191.D | H2O + Thiamine phosphate -> Thiamin + Phosphate + H+ | cytosol | 3.1.3.-, 3.1.3.100, 3.1.3.2 | rgn:RGna_06270 or psuu:Psuf_007680 or llm:llmg_1854 | -
Thiamine Pyrophosphokinase | ATP + Thiamin <-> AMP + TPP + H+ | cytosol | 2.7.6.2 | rgn:RGna_06260 | -
Thiamin Diphosphate Phosphohydrolase | H2O + TPP <-> Phosphate + H+ + Thiamine phosphate | cytosol | 3.6.1.15 | rgn:RGna_06270 or psuu:Psuf_007680 | -
ATP:thiamine phosphotransferase | ADP + Thiamine phosphate -> ATP + Thiamin | cytosol | 2.7.1.89 | mea:Mex_1p1683 | -
ATP:thiamin-phosphate phosphotransferase | ATP + Thiamine phosphate -> ADP + TPP | cytosol | 2.7.4.16 | bfm:BP422_28060 | -
Hydroxyethylthiazole Kinase | 4-Methyl-5--2-hydroxyethyl-thiazole + ATP <-> ADP + H+ + 4-Methyl-5--2-phosphoethyl-thiazole | cytosol | 2.7.1.50 | bprs:CK3_22110 | -

Genes: rto:RTO_00770, rgn:RGna_04125, rgn:RGna_06270, psuu:Psuf_007680, llm:llmg_1854, bprs:CK3_22250, rgn:RGna_06260, mea:Mex_1p1683, bfm:BP422_28060, bprs:CK3_22110

Subsystem: Thiamine metabolism